Sphingolipid metabolism in Lactobacillus taiwanensis
Subsystem of Lactobacillus taiwanensis strain 609h (Tjmoutinho/Lactobacillus), a genome-scale metabolic model of Lactobacillus taiwanensis. It holds 3 reactions and 2 genes.
The model file names no subsystems; reactions are grouped by the subsystem or pathway that their identifiers have in BiGG, VMH, KEGG or MetaCyc, so a group may be only a fragment of its pathway.

reaction | equation | compartment | EC | gene rule | PMID
rxn11567_c: beta-D-Galactosyl-1,4-beta-D-glucosylceramide galactohydrolase | H2O + LacCer <-> Galactose + Glucocerebroside | cytosol | 3.2.1.23 | 508451_._6_._peg_._1385 | -
rxn02409_c: beta-D-Galactosyl-1,4-beta-D-glucosylceramide galactohydrolase | H2O + LacCer <-> beta D-Galactose + Glucocerebroside | cytosol | 3.2.1.23 | 508451_._6_._peg_._1385 | -
rxn01844_c: Sphingomyelin cholinephosphohydrolase | H2O + Sphingomyelin <-> H+ + Ceramide + Phosphocholine | cytosol | 3.1.4.12 | 508451_._6_._peg_._829 | -